toxoflavin biosynthesis in an organism or community that the file does not name
Subsystem of GCA_036503815.1 (dienerlab/2026_strain_course), a genome-scale metabolic model of an organism or community that the file does not name. It holds 5 reactions and 5 genes.

1. GTP 7,8-8,9-dihydrolase (diphosphate-forming), EC 3.5.4.25
   3 H2O + GTP → PPi + 3 H+ + Formate + 2,5-Diamino-6-(5'-phosphoribosylamino)-4-pyrimidineone  (cytosol)
   Genes: AP027764_1_2566

2. 2,5-Diamino-6-hydroxy-4-(5-phosphoribosylamino)-pyrimidine 2-aminohydrolase, EC 3.5.4.26
   H2O + H+ + 2,5-Diamino-6-(5'-phosphoribosylamino)-4-pyrimidineone → NH3 + 5-Amino-6--5-phosphoribosylaminouracil  (cytosol)
   Genes: AP027764_1_3399

3. 5-amino-6-(5-phosphoribitylamino)uracil:NADP+ 1'-oxidoreductase, EC 1.1.1.193
   NADP + 5-Amino-6--5-phosphoribitylaminouracil ⇌ H+ + NADPH + 5-Amino-6--5-phosphoribosylaminouracil  (cytosol)
   Genes: AP027764_1_3399

4. 2,5-diamino-6-ribitylamino-4(3H)-pyrimidinone 5'-phosphate deaminase, EC 3.5.4.26
   H2O + H+ + 2,5-diamino-6-ribitylamino-4(3H)-pyrimidinone 5'-phosphate → NH3 + 5-Amino-6--5-phosphoribitylaminouracil  (cytosol)
   Genes: AP027764_1_3399

5. pyrimidine phosphatase, EC 3.1.3.104
   H2O + 5-Amino-6--5-phosphoribitylaminouracil → Phosphate + 4--1-D-Ribitylamino-5-aminouracil  (cytosol)
   Genes: AP027764_1_2982 or AP027764_1_3004 or AP027764_1_4453